Pathway: Homologous recombination - Mesomycoplasma hyopneumoniae 168
KEGG pathway mhn03440
Organism: Mesomycoplasma hyopneumoniae 168 (Prokaryotes > Bacteria > Mycoplasmatota > Mesomycoplasma)
Derived from the reference map by orthology, which does not show that the pathway is active here.
Class: Genetic Information Processing > Replication and repair

[Genes]
- ssb (MHP168_342): Single-stranded DNA-binding protein [K03111]
- MHP168_227: Single-strand binding protein [K03111]
- MHP168_148: Putative uncharacterized protein [K03584]
- recR (MHP168_279): Recombination protein recR [K06187]
- recA (MHP168_039): recombinase A [K03553]
- ruvA (MHP168_430): Holliday junction ATP-dependent DNA helicase ruvA [K03550]
- ruvB (MHP168_431): Holliday junction ATP-dependent DNA helicase ruvB [K03551; EC 5.6.2.4]
- dnaE (MHP168_591): DNA polymerase III alpha subunit [K02337; EC 2.7.7.7]
- polC (MHP168_543): DNA polymerase III, alpha chain [K03763; EC 2.7.7.7]
- dnaN (MHP168_002): DNA polymerase III beta subunit [K02338; EC 2.7.7.7]
- dnaX (MHP168_277): DNA polymerase III gamma and tau subunit [K02343; EC 2.7.7.7]
- MHP168_390: hypothetical protein [K02340; EC 2.7.7.7]
- MHP168_281: DNA polymerase III delta subunit [K02341; EC 2.7.7.7]
